# Biosynthesis of secondary metabolites - Candidatus Karelsulcia muelleri TETUND
KEGG pathway smue01110
Organism: Candidatus Karelsulcia muelleri TETUND (Prokaryotes > Bacteria > Bacteroidota > Karelsulcia)
Derived from the reference map by orthology, which does not show that the pathway is active here.
Class: Pathway map

## Threonine biosynthesis, aspartate => homoserine => threonine (module M00018, complete in this genome)
(1) L-Aspartate <=> 4-Phospho-L-aspartate. ATP + L-Aspartate <=> ADP + 4-Phospho-L-aspartate (R00480, EC 2.7.2.4). Catalysed by aspartate kinase: lysC (SMTETUND_041); bifunctional aspartokinase / homoserine dehydrogenase 1: thrA (SMTETUND_149).
(2) 4-Phospho-L-aspartate <=> L-Aspartate 4-semialdehyde. L-Aspartate 4-semialdehyde + Orthophosphate + NADP+ <=> 4-Phospho-L-aspartate + NADPH + H+ (R02291, EC 1.2.1.11). Catalysed by aspartate-semialdehyde dehydrogenase: asd (SMTETUND_211).
(3) L-Aspartate 4-semialdehyde <=> L-Homoserine. L-Homoserine + NAD+ <=> L-Aspartate 4-semialdehyde + NADH + H+ (R01773, EC 1.1.1.3). Catalysed by bifunctional aspartokinase / homoserine dehydrogenase 1: thrA. Alternatively: L-Homoserine + NADP+ <=> L-Aspartate 4-semialdehyde + NADPH + H+ (R01775, EC 1.1.1.3). Catalysed by bifunctional aspartokinase / homoserine dehydrogenase 1: thrA.
(4) L-Homoserine <=> O-Phospho-L-homoserine. ATP + L-Homoserine <=> ADP + O-Phospho-L-homoserine (R01771, EC 2.7.1.39). Catalysed by homoserine kinase: thrB (SMTETUND_148).
(5) O-Phospho-L-homoserine <=> L-Threonine. O-Phospho-L-homoserine + H2O <=> L-Threonine + Orthophosphate (R01466, EC 4.2.3.1). Catalysed by threonine synthase: thrC (SMTETUND_147).

## Tryptophan biosynthesis, chorismate => tryptophan (module M00023, complete in this genome)
(1) Chorismate <=> Anthranilate. Chorismate + Ammonia <=> Anthranilate + Pyruvate + H2O (R00985, EC 4.1.3.27). Catalysed by anthranilate synthase component I: trpE (SMTETUND_133); anthranilate synthase component II: trpD (SMTETUND_132). Alternatively: Chorismate + L-Glutamine <=> Anthranilate + Pyruvate + L-Glutamate (R00986, EC 4.1.3.27). Catalysed by anthranilate synthase component I: trpE; anthranilate synthase component II: trpD.
(2) Anthranilate <=> N-(5-Phospho-D-ribosyl)anthranilate. N-(5-Phospho-D-ribosyl)anthranilate + Diphosphate <=> Anthranilate + 5-Phospho-alpha-D-ribose 1-diphosphate (R01073, EC 2.4.2.18). Catalysed by anthranilate phosphoribosyltransferase: trpG (SMTETUND_131).
(3) N-(5-Phospho-D-ribosyl)anthranilate <=> 1-(2-Carboxyphenylamino)-1-deoxy-D-ribulose 5-phosphate. Reaction R03509. No gene is listed for this step.
(4) 1-(2-Carboxyphenylamino)-1-deoxy-D-ribulose 5-phosphate <=> Indoleglycerol phosphate. 1-(2-Carboxyphenylamino)-1-deoxy-D-ribulose 5-phosphate <=> Indoleglycerol phosphate + CO2 + H2O (R03508, EC 4.1.1.48). Catalysed by indole-3-glycerol phosphate synthase: trpC (SMTETUND_130).
(5) Indoleglycerol phosphate <=> L-Tryptophan. L-Serine + Indoleglycerol phosphate <=> L-Tryptophan + D-Glyceraldehyde 3-phosphate + H2O (R02722, EC 4.2.1.20). Catalysed by tryptophan synthase alpha chain: trpA (SMTETUND_128); tryptophan synthase beta chain: SMTETUND_129.

## Leucine biosynthesis, 2-oxoisovalerate => 2-oxoisocaproate (module M00432, complete in this genome)
(1) 3-Methyl-2-oxobutanoic acid + Acetyl-CoA <=> alpha-Isopropylmalate. alpha-Isopropylmalate + CoA <=> Acetyl-CoA + 3-Methyl-2-oxobutanoic acid + H2O (R01213, EC 2.3.3.13). Catalysed by 2-isopropylmalate synthase: leuA (SMTETUND_047).
(2) alpha-Isopropylmalate <=> (2R,3S)-3-Isopropylmalate. alpha-Isopropylmalate <=> 2-Isopropylmaleate + H2O (R03968, EC 4.2.1.33). Catalysed by 3-isopropylmalate/(R)-2-methylmalate dehydratase large subunit: leuC (SMTETUND_046); 3-isopropylmalate/(R)-2-methylmalate dehydratase small subunit: leuD (SMTETUND_045). Then: (2R,3S)-3-Isopropylmalate <=> 2-Isopropylmaleate + H2O (R04001, EC 4.2.1.33). Catalysed by 3-isopropylmalate/(R)-2-methylmalate dehydratase large subunit: leuC; 3-isopropylmalate/(R)-2-methylmalate dehydratase small subunit: leuD.
(3) (2R,3S)-3-Isopropylmalate => 4-Methyl-2-oxopentanoate. (2R,3S)-3-Isopropylmalate + NAD+ <=> (2S)-2-Isopropyl-3-oxosuccinate + NADH + H+ (R04426, EC 1.1.1.85). Catalysed by 3-isopropylmalate dehydrogenase: leuB (SMTETUND_044). Then: 4-Methyl-2-oxopentanoate + CO2 <=> (2S)-2-Isopropyl-3-oxosuccinate (R01652). Non-enzymatic.

## Valine/isoleucine biosynthesis, pyruvate => valine / 2-oxobutanoate => isoleucine (module M00019, partly present)
(1) Pyruvate <=> (S)-2-Acetolactate. (S)-2-Acetolactate + CO2 <=> 2 Pyruvate (R00226, EC 2.2.1.6). Catalysed by acetolactate synthase I/II/III large subunit: ilvB (SMTETUND_282).
(2) (S)-2-Acetolactate <=> 3-Hydroxy-3-methyl-2-oxobutanoic acid (R05071, EC 1.1.1.86). Catalysed by ketol-acid reductoisomerase: ilvC (SMTETUND_280).
(3) 3-Hydroxy-3-methyl-2-oxobutanoic acid <=> (R)-2,3-Dihydroxy-3-methylbutanoate. (R)-2,3-Dihydroxy-3-methylbutanoate + NADP+ <=> 3-Hydroxy-3-methyl-2-oxobutanoic acid + NADPH + H+ (R04440, EC 1.1.1.86). Catalysed by ketol-acid reductoisomerase: ilvC.
* Alternative to steps 2-3: (S)-2-Acetolactate => (R)-2,3-Dihydroxy-3-methylbutanoate. (R)-2,3-Dihydroxy-3-methylbutanoate + NADP+ <=> (S)-2-Acetolactate + NADPH + H+ (R04439, EC 1.1.1.86). Catalysed by ketol-acid reductoisomerase: ilvC.
(4) (R)-2,3-Dihydroxy-3-methylbutanoate <=> 3-Methyl-2-oxobutanoic acid. (R)-2,3-Dihydroxy-3-methylbutanoate <=> 3-Methyl-2-oxobutanoic acid + H2O (R04441, EC 4.2.1.9). Catalysed by dihydroxy-acid dehydratase: ilvD (SMTETUND_283).
(5) 3-Methyl-2-oxobutanoic acid <=> L-Valine. L-Valine + 2-Oxoglutarate <=> 3-Methyl-2-oxobutanoic acid + L-Glutamate (R01214, EC 2.6.1.42). Catalysed by branched-chain amino acid aminotransferase: ilvE (SMTETUND_104).
(6) New starting compound: 2-Oxobutanoate <=> (S)-2-Aceto-2-hydroxybutanoate. Pyruvate + 2-Oxobutanoate <=> (S)-2-Aceto-2-hydroxybutanoate + CO2 (R08648, EC 2.2.1.6). Catalysed by acetolactate synthase I/II/III large subunit: ilvB.
(7) (S)-2-Aceto-2-hydroxybutanoate <=> (R)-3-Hydroxy-3-methyl-2-oxopentanoate (R05069, EC 1.1.1.86). Catalysed by ketol-acid reductoisomerase: ilvC.
(8) (R)-3-Hydroxy-3-methyl-2-oxopentanoate <=> (R)-2,3-Dihydroxy-3-methylpentanoate. (R)-2,3-Dihydroxy-3-methylpentanoate + NADP+ <=> (R)-3-Hydroxy-3-methyl-2-oxopentanoate + NADPH + H+ (R05068, EC 1.1.1.86). Catalysed by ketol-acid reductoisomerase: ilvC.
(9) (R)-2,3-Dihydroxy-3-methylpentanoate <=> (S)-3-Methyl-2-oxopentanoic acid. (R)-2,3-Dihydroxy-3-methylpentanoate <=> (S)-3-Methyl-2-oxopentanoic acid + H2O (R05070, EC 4.2.1.9). Catalysed by dihydroxy-acid dehydratase: ilvD.
(10) (S)-3-Methyl-2-oxopentanoic acid <=> L-Isoleucine. L-Isoleucine + 2-Oxoglutarate <=> (S)-3-Methyl-2-oxopentanoic acid + L-Glutamate (R02199, EC 2.6.1.42). Catalysed by branched-chain amino acid aminotransferase: ilvE.

## Lysine biosynthesis, DAP aminotransferase pathway, aspartate => lysine (module M00527, partly present)
(1) L-Aspartate <=> 4-Phospho-L-aspartate. Reaction R00480 (lysC, thrA), as in step 1 of module M00018.
(2) 4-Phospho-L-aspartate <=> L-Aspartate 4-semialdehyde. Reaction R02291 (asd), as in step 2 of module M00018.
(3) L-Aspartate 4-semialdehyde <=> (2S,4S)-4-Hydroxy-2,3,4,5-tetrahydrodipicolinate. L-Aspartate 4-semialdehyde + Pyruvate <=> (2S,4S)-4-Hydroxy-2,3,4,5-tetrahydrodipicolinate + H2O (R10147, EC 4.3.3.7). Catalysed by 4-hydroxy-tetrahydrodipicolinate synthase: dapA (SMTETUND_181).
(4) (2S,4S)-4-Hydroxy-2,3,4,5-tetrahydrodipicolinate <=> 2,3,4,5-Tetrahydrodipicolinate. 2,3,4,5-Tetrahydrodipicolinate + NAD+ + H2O <=> (2S,4S)-4-Hydroxy-2,3,4,5-tetrahydrodipicolinate + NADH + H+ (R04198, EC 1.17.1.8). Catalysed by 4-hydroxy-tetrahydrodipicolinate reductase: dapB (SMTETUND_183). Alternatively: 2,3,4,5-Tetrahydrodipicolinate + NADP+ + H2O <=> (2S,4S)-4-Hydroxy-2,3,4,5-tetrahydrodipicolinate + NADPH + H+ (R04199, EC 1.17.1.8). Catalysed by 4-hydroxy-tetrahydrodipicolinate reductase: dapB.
(5) 2,3,4,5-Tetrahydrodipicolinate <=> LL-2,6-Diaminoheptanedioate. Reaction R07613. No gene is listed for this step.
(6) LL-2,6-Diaminoheptanedioate <=> meso-2,6-Diaminoheptanedioate (R02735, EC 5.1.1.7). Catalysed by diaminopimelate epimerase: dapF (SMTETUND_262).
(7) meso-2,6-Diaminoheptanedioate <=> L-Lysine. meso-2,6-Diaminoheptanedioate <=> L-Lysine + CO2 (R00451, EC 4.1.1.20). Catalysed by diaminopimelate decarboxylase: lysA (SMTETUND_137).

## Shikimate pathway, phosphoenolpyruvate + erythrose-4P => chorismate (module M00022, partly present)
(1) Phosphoenolpyruvate + D-Erythrose 4-phosphate <=> 2-Dehydro-3-deoxy-D-arabino-heptonate 7-phosphate. Reaction R01826. No gene is listed for this step.
(2) 2-Dehydro-3-deoxy-D-arabino-heptonate 7-phosphate <=> 3-Dehydroquinate. 2-Dehydro-3-deoxy-D-arabino-heptonate 7-phosphate <=> 3-Dehydroquinate + Orthophosphate (R03083, EC 4.2.3.4). Catalysed by 3-dehydroquinate synthase: aroB (SMTETUND_007).
(3) 3-Dehydroquinate <=> 3-Dehydroshikimate. 3-Dehydroquinate <=> 3-Dehydroshikimate + H2O (R03084, EC 4.2.1.10). Catalysed by 3-dehydroquinate dehydratase II: aroD (SMTETUND_013).
(4) 3-Dehydroshikimate <=> Shikimate. Reaction R02413. No gene is listed for this step.
(5) Shikimate <=> Shikimate 3-phosphate. ATP + Shikimate <=> ADP + Shikimate 3-phosphate (R02412, EC 2.7.1.71). Catalysed by shikimate kinase: aroK (SMTETUND_126).
(6) Shikimate 3-phosphate <=> 5-O-(1-Carboxyvinyl)-3-phosphoshikimate. Phosphoenolpyruvate + Shikimate 3-phosphate <=> Orthophosphate + 5-O-(1-Carboxyvinyl)-3-phosphoshikimate (R03460, EC 2.5.1.19). Catalysed by 3-phosphoshikimate 1-carboxyvinyltransferase: aroA (SMTETUND_214).
(7) 5-O-(1-Carboxyvinyl)-3-phosphoshikimate <=> Chorismate. 5-O-(1-Carboxyvinyl)-3-phosphoshikimate <=> Chorismate + Orthophosphate (R01714, EC 4.2.3.5). Catalysed by chorismate synthase: aroC (SMTETUND_139).

## Further reactions
* L-Glutamate <=> L-Glutamyl-tRNA(Glu). tRNA(Glu) + L-Glutamate + ATP <=> L-Glutamyl-tRNA(Glu) + Diphosphate + AMP (R05578, EC 6.1.1.17). Catalysed by glutamyl-tRNA synthetase: gltX (SMTETUND_034).
* Glycine <=> Ammonia. Glycine + Tetrahydrofolate + NAD+ <=> 5,10-Methylenetetrahydrofolate + Ammonia + CO2 + NADH + H+ (R01221, EC 1.4.1.27). Catalysed by dihydrolipoyl dehydrogenase: lpdA (SMTETUND_109), lpdA (SMTETUND_188).
* 1,4-Dihydroxy-2-naphthoate + all-trans-Polyprenyl diphosphate <=> Demethylmenaquinol. all-trans-Polyprenyl diphosphate + 1,4-Dihydroxy-2-naphthoate <=> Demethylmenaquinol + Diphosphate + CO2 (R10757, EC 2.5.1.74). Catalysed by 1,4-dihydroxy-2-naphthoate polyprenyltransferase: menA (SMTETUND_146).
* Demethylmenaquinol <=> Menaquinol. Demethylmenaquinol + S-Adenosyl-L-methionine <=> Menaquinol + S-Adenosyl-L-homocysteine (R09736, EC 2.1.1.163). Catalysed by demethylmenaquinone methyltransferase / 2-methoxy-6-polyprenyl-1,4-benzoquinol methylase: ubiE (SMTETUND_229).
* 2-Methoxy-6-all-trans-polyprenyl-1,4-benzoquinol <=> 5-Methoxy-2-methyl-3-(all-trans-polyprenyl)benzene-1,4-diol. S-Adenosyl-L-methionine + 2-Methoxy-6-all-trans-polyprenyl-1,4-benzoquinol <=> S-Adenosyl-L-homocysteine + 5-Methoxy-2-methyl-3-(all-trans-polyprenyl)benzene-1,4-diol (R09737, EC 2.1.1.201). Catalysed by demethylmenaquinone methyltransferase / 2-methoxy-6-polyprenyl-1,4-benzoquinol methylase: ubiE.
* Indoleglycerol phosphate <=> Indole. Indoleglycerol phosphate <=> Indole + D-Glyceraldehyde 3-phosphate (R02340, EC 4.2.1.20). Catalysed by tryptophan synthase alpha chain: trpA; tryptophan synthase beta chain: SMTETUND_129.
* L-Glutamine <=> Carbamoyl phosphate. 2 ATP + L-Glutamine + HCO3- + H2O <=> 2 ADP + Orthophosphate + L-Glutamate + Carbamoyl phosphate (R00575, EC 6.3.5.5). Catalysed by carbamoyl-phosphate synthase large subunit: carB (SMTETUND_120); carbamoyl-phosphate synthase small subunit: carA (SMTETUND_119).
* N-(L-Arginino)succinate <=> L-Arginine. N-(L-Arginino)succinate <=> Fumarate + L-Arginine (R01086, EC 4.3.2.1). Catalysed by argininosuccinate lyase: argH (SMTETUND_267).
* Prephenate <=> Phenylpyruvate. Prephenate <=> Phenylpyruvate + H2O + CO2 (R01373, EC 4.2.1.51). Catalysed by prephenate dehydratase: pheA (SMTETUND_210).
* Phenylpyruvate <=> L-Phenylalanine. L-Phenylalanine + 2-Oxoglutarate <=> Phenylpyruvate + L-Glutamate (R00694, EC 2.6.1.1). Catalysed by aspartate aminotransferase: aspC (SMTETUND_220).
* L-Arogenate <=> L-Phenylalanine. L-Arogenate <=> L-Phenylalanine + H2O + CO2 (R00691, EC 4.2.1.51). Catalysed by prephenate dehydratase: pheA.
* trans,trans-Farnesyl diphosphate <=> all-trans-Octaprenyl diphosphate. trans,trans-Farnesyl diphosphate + 5 Isopentenyl diphosphate <=> all-trans-Octaprenyl diphosphate + 5 Diphosphate (R09248, EC 2.5.1.90). Catalysed by octaprenyl-diphosphate synthase: ispB (SMTETUND_079).
* L-Aspartate <=> Oxaloacetate. L-Aspartate + 2-Oxoglutarate <=> Oxaloacetate + L-Glutamate (R00355, EC 2.6.1.1). Catalysed by aspartate aminotransferase: aspC.
* Pyruvate <=> Acetyl-CoA. Pyruvate + CoA + NAD+ <=> Acetyl-CoA + CO2 + NADH + H+ (R00209, EC 1.2.1.104). Catalysed by pyruvate dehydrogenase E1 component subunit alpha: acoA (SMTETUND_270); pyruvate dehydrogenase E1 component subunit beta: acoB (SMTETUND_223); dihydrolipoyl dehydrogenase: lpdA; pyruvate dehydrogenase E2 component (dihydrolipoyllysine-residue acetyltransferase): pdhC (SMTETUND_271).
* L-Tyrosine <=> 3-(4-Hydroxyphenyl)pyruvate. L-Tyrosine + 2-Oxoglutarate <=> 3-(4-Hydroxyphenyl)pyruvate + L-Glutamate (R00734, EC 2.6.1.1). Catalysed by aspartate aminotransferase: aspC.
* 2-Oxoglutarate <=> Succinyl-CoA. 2-Oxoglutarate + CoA + NAD+ <=> Succinyl-CoA + CO2 + NADH + H+ (R08549, EC 1.2.1.105). Catalysed by 2-oxoglutarate dehydrogenase E1 component: odhA (SMTETUND_193); dihydrolipoyl dehydrogenase: lpdA; 2-oxoglutarate dehydrogenase E2 component (dihydrolipoamide succinyltransferase): sucB (SMTETUND_194).
* N-Acetyl-L-glutamate <=> N-Acetyl-L-glutamate 5-phosphate. ATP + N-Acetyl-L-glutamate <=> ADP + N-Acetyl-L-glutamate 5-phosphate (R02649, EC 2.7.2.8). Catalysed by acetylglutamate kinase: argB (SMTETUND_122).
* L-Serine <=> Pyruvate. L-Serine <=> Pyruvate + Ammonia (R00220, EC 4.3.1.19). Catalysed by threonine dehydratase: ilvA (SMTETUND_279).
* 2-(2'-Methylthio)ethylmalic acid <=> 3-(2'-Methylthio)ethylmalic acid (R08620, EC 4.2.1.170). Catalysed by 3-isopropylmalate/(R)-2-methylmalate dehydratase large subunit: leuC.
* 2-Oxo-5-methylthiopentanoic acid <=> Homomethionine. 2-Oxo-5-methylthiopentanoic acid + L-Amino acid <=> Homomethionine + 2-Oxo acid (R08622, EC 2.6.1.-). Catalysed by branched-chain amino acid aminotransferase: ilvE.
* Ammonia <=> L-Glutamine. L-Glutamine + H2O <=> L-Glutamate + Ammonia (R00256, EC 6.3.5.5). Catalysed by carbamoyl-phosphate synthase large subunit: carB; carbamoyl-phosphate synthase small subunit: carA.
* N-Acetyl-L-glutamate 5-semialdehyde <=> N-Acetyl-L-glutamate 5-phosphate. N-Acetyl-L-glutamate 5-semialdehyde + Orthophosphate + NADP+ <=> N-Acetyl-L-glutamate 5-phosphate + NADPH + H+ (R03443, EC 1.2.1.38). Catalysed by N-acetyl-gamma-glutamyl-phosphate reductase: argC (SMTETUND_117).
* 2-Polyprenyl-6-methoxy-1,4-benzoquinone <=> 2-Polyprenyl-3-methyl-6-methoxy-1,4-benzoquinone. 2-Polyprenyl-6-methoxy-1,4-benzoquinone + S-Adenosyl-L-methionine <=> 2-Polyprenyl-3-methyl-6-methoxy-1,4-benzoquinone + S-Adenosyl-L-homocysteine (R08774). Catalysed by demethylmenaquinone methyltransferase / 2-methoxy-6-polyprenyl-1,4-benzoquinol methylase: ubiE.
* D-Fructose 1,6-bisphosphate <=> Glycerone phosphate + D-Glyceraldehyde 3-phosphate (R01068, EC 4.1.2.13). Catalysed by fructose-bisphosphate aldolase, class II: fbaA (SMTETUND_224).
* D-Glyceraldehyde 3-phosphate <=> 3-Phospho-D-glyceroyl phosphate. D-Glyceraldehyde 3-phosphate + Orthophosphate + NAD+ <=> 3-Phospho-D-glyceroyl phosphate + NADH + H+ (R01061, EC 1.2.1.12). Catalysed by glyceraldehyde 3-phosphate dehydrogenase (phosphorylating): gapA (SMTETUND_273).
* D-Glyceraldehyde 3-phosphate + D-Fructose 6-phosphate <=> D-Erythrose 4-phosphate + D-Xylulose 5-phosphate. D-Fructose 6-phosphate + D-Glyceraldehyde 3-phosphate <=> D-Erythrose 4-phosphate + D-Xylulose 5-phosphate (R01067, EC 2.2.1.1). Catalysed by transketolase: tkt (SMTETUND_051), dxs (SMTETUND_052).
* D-Glyceraldehyde 3-phosphate + Sedoheptulose 7-phosphate <=> D-Xylulose 5-phosphate + D-Ribose 5-phosphate. Sedoheptulose 7-phosphate + D-Glyceraldehyde 3-phosphate <=> D-Ribose 5-phosphate + D-Xylulose 5-phosphate (R01641, EC 2.2.1.1). Catalysed by transketolase: tkt, dxs.
* D-Ribose 5-phosphate <=> 5-Phospho-alpha-D-ribose 1-diphosphate. ATP + D-Ribose 5-phosphate <=> AMP + 5-Phospho-alpha-D-ribose 1-diphosphate (R01049, EC 2.7.6.1). Catalysed by ribose-phosphate pyrophosphokinase: prs (SMTETUND_030).
* 2-Oxoadipate <=> Glutaryl-CoA. 2-Oxoadipate + CoA + NAD+ <=> Glutaryl-CoA + CO2 + NADH + H+ (R01933, EC 1.2.1.-). Catalysed by dihydrolipoyl dehydrogenase: lpdA; 2-oxoglutarate dehydrogenase E2 component (dihydrolipoamide succinyltransferase): sucB.
* Indole <=> L-Tryptophan. L-Serine + Indole <=> L-Tryptophan + H2O (R00674, EC 4.2.1.20). Catalysed by tryptophan synthase alpha chain: trpA; tryptophan synthase beta chain: SMTETUND_129.
* (S)-Malate <=> Fumarate. (S)-Malate <=> Fumarate + H2O (R01082, EC 4.2.1.2). Catalysed by fumarate hydratase, class II: fumC (SMTETUND_002).
* Succinate <=> Succinyl-CoA. ATP + Succinate + CoA <=> ADP + Orthophosphate + Succinyl-CoA (R00405, EC 6.2.1.5). Catalysed by succinyl-CoA synthetase alpha subunit: sucD (SMTETUND_161); succinyl-CoA synthetase beta subunit: sucC (SMTETUND_085).
* L-Threonine <=> 2-Oxobutanoate. L-Threonine <=> 2-Oxobutanoate + Ammonia (R00996, EC 4.3.1.19). Catalysed by threonine dehydratase: ilvA.
* Aminofructose 6-phosphate <=> Iminoerythrose 4-phosphate. Aminofructose 6-phosphate + D-Ribose 5-phosphate <=> Iminoerythrose 4-phosphate + Sedoheptulose 7-phosphate (R06590, EC 2.2.1.1). Catalysed by transketolase: tkt, dxs.
* L-Leucine <=> 4-Methyl-2-oxopentanoate. L-Leucine + 2-Oxoglutarate <=> 4-Methyl-2-oxopentanoate + L-Glutamate (R01090, EC 2.6.1.42). Catalysed by branched-chain amino acid aminotransferase: ilvE.
* N-Acetylornithine <=> N-Acetyl-L-glutamate 5-semialdehyde. N-Acetylornithine + 2-Oxoglutarate <=> N-Acetyl-L-glutamate 5-semialdehyde + L-Glutamate (R02283, EC 2.6.1.11). Catalysed by acetylornithine/N-succinyldiaminopimelate aminotransferase: argD (SMTETUND_118).
* 2-Octaprenyl-6-methoxy-1,4-benzoquinone <=> 2-Octaprenyl-3-methyl-6-methoxy-1,4-benzoquinone. 2-Octaprenyl-6-methoxy-1,4-benzoquinone + S-Adenosyl-L-methionine <=> 2-Octaprenyl-3-methyl-6-methoxy-1,4-benzoquinone + S-Adenosyl-L-homocysteine (R04990). Catalysed by demethylmenaquinone methyltransferase / 2-methoxy-6-polyprenyl-1,4-benzoquinol methylase: ubiE.
* Enzyme N6-(dihydrolipoyl)lysine + NAD+ <=> Enzyme N6-(lipoyl)lysine + NADH + H+ (R07618, EC 1.8.1.4). Catalysed by dihydrolipoyl dehydrogenase: lpdA.

## Modules complete in this genome
* Tryptophan biosynthesis, chorismate => tryptophan (M00023)
* Threonine biosynthesis, aspartate => homoserine => threonine (M00018)
* Leucine biosynthesis, 2-oxoisovalerate => 2-oxoisocaproate (M00432)
